One subsystem of AGORA2 Streptococcus pneumoniae GA17371, a genome-scale metabolic model of Streptococcus pneumoniae GA17371, version 2.01: 3 reactions and 2 genes.

1. Dimethylallyltranstransferase, EC 2.5.1.1
   Dimethylallyl diphosphate + Isopentenyl diphosphate -> Geranyl diphosphate + Diphosphate  (cytosol)
   Genes: unknown gene and SPAR45_RS09175 and unknown genes

2. Geranyltranstransferase, EC 2.5.1.10
   Geranyl diphosphate + Isopentenyl diphosphate -> Farnesyl diphosphate + Diphosphate  (cytosol)
   Genes: unknown genes and SPAR45_RS09175 and unknown gene

3. Farnesyltranstransferase (Trans, Trans, Cis-Geranylgeranyl Diphosphate-Generating), EC 2.5.1.-
   Farnesyl diphosphate + Isopentenyl diphosphate -> Diphosphate + trans,trans,cis-Geranylgeranyl diphosphate  (cytosol)
   Genes: SPAR45_RS05060

Subsystem: Cholesterol metabolism